Pathway: Pentose phosphate pathway - Cellvibrio sp. PSBB023
KEGG pathway ceb00030
Organism: Cellvibrio sp. PSBB023 (Prokaryotes > Bacteria > other Gammaproteobacteria > Cellvibrio)
Derived from the reference map by orthology, which does not show that the pathway is active here.
Class: Metabolism > Carbohydrate metabolism

The pentose phosphate pathway is a process of glucose turnover that produces NADPH as reducing equivalents and pentoses as essential parts of nucleotides. There are two different phases in the pathway. One is irreversible oxidative phase in which glucose-6P is converted to ribulose-5P by oxidative decarboxylation, and NADPH is generated. The other is reversible non-oxidative phase in which phosphorylated sugars are interconverted to generate xylulose-5P, ribulose-5P, and ribose-5P. Phosphoribosyl pyrophosphate (PRPP) formed from ribose-5P is an activated compound used in the biosynthesis of histidine and purine/pyrimidine nucleotides. This pathway map also shows the Entner-Doudoroff pathway where 6-P-gluconate is dehydrated and then cleaved into pyruvate and glyceraldehyde-3P.

## Pentose phosphate pathway, oxidative phase, glucose-6P => ribulose-5P (module M00006, complete in this genome)
1. beta-D-Glucose 6-phosphate => D-Glucono-1,5-lactone 6-phosphate. beta-D-Glucose 6-phosphate + NADP+ <=> D-Glucono-1,5-lactone 6-phosphate + NADPH + H+ (R02736, EC 1.1.1.363, 1.1.1.49). Catalysed by glucose-6-phosphate 1-dehydrogenase: B0D95_01870. Alternatively: beta-D-Glucose 6-phosphate + NAD+ <=> D-Glucono-1,5-lactone 6-phosphate + NADH + H+ (R10907, EC 1.1.1.363). Catalysed by glucose-6-phosphate 1-dehydrogenase: B0D95_01870.
2. D-Glucono-1,5-lactone 6-phosphate => 6-Phospho-D-gluconate. D-Glucono-1,5-lactone 6-phosphate + H2O <=> 6-Phospho-D-gluconate (R02035, EC 3.1.1.31). Catalysed by 6-phosphogluconolactonase: B0D95_01875; 6-phosphogluconolactonase: B0D95_19365.
3. 6-Phospho-D-gluconate => D-Ribulose 5-phosphate. 6-Phospho-D-gluconate + NADP+ <=> D-Ribulose 5-phosphate + CO2 + NADPH + H+ (R01528, EC 1.1.1.44). Catalysed by 6-phosphogluconate dehydrogenase: B0D95_11475. Alternatively: 6-Phospho-D-gluconate + NAD+ <=> D-Ribulose 5-phosphate + CO2 + NADH + H+ (R10221, EC 1.1.1.343). Catalysed by 6-phosphogluconate dehydrogenase: B0D95_11475.

## Pentose phosphate pathway, non-oxidative phase, fructose-6P => ribose-5P (module M00007, complete in this genome)
1. D-Fructose 6-phosphate + D-Glyceraldehyde 3-phosphate <=> D-Erythrose 4-phosphate + D-Xylulose 5-phosphate (R01067, EC 2.2.1.1). Catalysed by transketolase: B0D95_12945.
2. D-Erythrose 4-phosphate + D-Fructose 6-phosphate <=> Sedoheptulose 7-phosphate + D-Glyceraldehyde 3-phosphate. Sedoheptulose 7-phosphate + D-Glyceraldehyde 3-phosphate <=> D-Erythrose 4-phosphate + D-Fructose 6-phosphate (R08575, EC 2.2.1.2). Catalysed by transaldolase: B0D95_03415.
3. Sedoheptulose 7-phosphate + D-Glyceraldehyde 3-phosphate <=> D-Ribose 5-phosphate + D-Xylulose 5-phosphate (R01641, EC 2.2.1.1). Catalysed by transketolase: B0D95_12945.
4. D-Xylulose 5-phosphate <=> D-Ribulose 5-phosphate. D-Ribulose 5-phosphate <=> D-Xylulose 5-phosphate (R01529, EC 5.1.3.1). Catalysed by ribulose-phosphate 3-epimerase: B0D95_08785.
5. D-Ribulose 5-phosphate <=> D-Ribose 5-phosphate. Reaction R01056. No gene is listed for this step.

## Entner-Doudoroff pathway, glucose-6P => glyceraldehyde-3P + pyruvate (module M00008, complete in this genome)
1. beta-D-Glucose 6-phosphate => D-Glucono-1,5-lactone 6-phosphate. Reaction R02736 (B0D95_01870), as in step 1 of module M00006.
2. D-Glucono-1,5-lactone 6-phosphate => 6-Phospho-D-gluconate. Reaction R02035 (B0D95_01875, B0D95_19365), as in step 2 of module M00006.
3. 6-Phospho-D-gluconate => 2-Dehydro-3-deoxy-6-phospho-D-gluconate. 6-Phospho-D-gluconate <=> 2-Dehydro-3-deoxy-6-phospho-D-gluconate + H2O (R02036, EC 4.2.1.12). Catalysed by phosphogluconate dehydratase: B0D95_01865.
4. 2-Dehydro-3-deoxy-6-phospho-D-gluconate <=> D-Glyceraldehyde 3-phosphate + Pyruvate (R05605, EC 4.1.2.14). Catalysed by 2-dehydro-3-deoxyphosphogluconate aldolase / (4S)-4-hydroxy-2-oxoglutarate aldolase: B0D95_01880.

## Pentose phosphate pathway (Pentose phosphate cycle) (module M00004, partly present)
1. beta-D-Glucose 6-phosphate => D-Glucono-1,5-lactone 6-phosphate. Reaction R02736 (B0D95_01870), as in step 1 of module M00006. Alternatively: Reaction R10907 (B0D95_01870), as in step 1 of module M00006.
2. D-Glucono-1,5-lactone 6-phosphate => 6-Phospho-D-gluconate. Reaction R02035 (B0D95_01875, B0D95_19365), as in step 2 of module M00006.
3. 6-Phospho-D-gluconate => D-Ribulose 5-phosphate. Reaction R01528 (B0D95_11475), as in step 3 of module M00006. Alternatively: Reaction R10221 (B0D95_11475), as in step 3 of module M00006.
4. D-Ribulose 5-phosphate <=> D-Xylulose 5-phosphate. Reaction R01529 (B0D95_08785), as in step 4 of module M00007.
5. From the product of step 3: D-Ribulose 5-phosphate <=> D-Ribose 5-phosphate. Reaction R01056. No gene is listed for this step.
6. D-Ribose 5-phosphate + D-Xylulose 5-phosphate <=> Sedoheptulose 7-phosphate + D-Glyceraldehyde 3-phosphate. Reaction R01641 (B0D95_12945), as in step 3 of module M00007.
7. Sedoheptulose 7-phosphate + D-Glyceraldehyde 3-phosphate <=> D-Erythrose 4-phosphate + D-Fructose 6-phosphate. Reaction R08575 (B0D95_03415), as in step 2 of module M00007.
8. D-Erythrose 4-phosphate + D-Xylulose 5-phosphate <=> D-Fructose 6-phosphate + D-Glyceraldehyde 3-phosphate. Reaction R01067 (B0D95_12945), as in step 1 of module M00007.
9. D-Fructose 6-phosphate <=> alpha-D-Glucose 6-phosphate. alpha-D-Glucose 6-phosphate <=> D-Fructose 6-phosphate (R13199, EC 5.3.1.9). Catalysed by glucose-6-phosphate isomerase: B0D95_01860.
10. alpha-D-Glucose 6-phosphate <=> beta-D-Glucose 6-phosphate (R02739, EC 5.3.1.9). Catalysed by glucose-6-phosphate isomerase: B0D95_01860.

## Further reactions
D-Fructose 1,6-bisphosphate <=> D-Glyceraldehyde 3-phosphate. D-Fructose 1,6-bisphosphate <=> Glycerone phosphate + D-Glyceraldehyde 3-phosphate (R01068, EC 4.1.2.13). Catalysed by fructose-bisphosphate aldolase, class II: B0D95_02145, B0D95_13080.
D-Ribose 5-phosphate <=> 5-Phospho-alpha-D-ribose 1-diphosphate. ATP + D-Ribose 5-phosphate <=> AMP + 5-Phospho-alpha-D-ribose 1-diphosphate (R01049, EC 2.7.6.1). Catalysed by ribose-phosphate pyrophosphokinase: B0D95_18985.
2-Dehydro-3-deoxy-D-gluconate => 2-Dehydro-3-deoxy-6-phospho-D-gluconate. ATP + 2-Dehydro-3-deoxy-D-gluconate <=> ADP + 2-Dehydro-3-deoxy-6-phospho-D-gluconate (R01541, EC 2.7.1.45). Catalysed by 2-dehydro-3-deoxygluconokinase: B0D95_02135, B0D95_13055.
D-Fructose 1,6-bisphosphate => D-Fructose 6-phosphate. D-Fructose 1,6-bisphosphate + H2O <=> D-Fructose 6-phosphate + Orthophosphate (R00762, EC 3.1.3.11). Catalysed by fructose-1,6-bisphosphatase I: B0D95_02150, B0D95_13075.
alpha-D-Glucose 6-phosphate <=> beta-D-Fructose 6-phosphate (R02740, EC 5.3.1.9). Catalysed by glucose-6-phosphate isomerase: B0D95_01860.
D-Gluconic acid => 6-Phospho-D-gluconate. ATP + D-Gluconic acid <=> ADP + 6-Phospho-D-gluconate (R01737, EC 2.7.1.12). Catalysed by gluconokinase: B0D95_11180.
D-Glucono-1,5-lactone => D-Gluconic acid. D-Glucono-1,5-lactone + H2O <=> D-Gluconic acid (R01519, EC 3.1.1.17). Catalysed by gluconolactonase: B0D95_04640, B0D95_16740.
alpha-D-Ribose 1-phosphate <=> D-Ribose 5-phosphate (R01057, EC 5.4.2.2). Catalysed by phosphoglucomutase: B0D95_05010; phosphomannomutase / phosphoglucomutase: B0D95_15375.
D-Glucose => D-Glucono-1,5-lactone. D-Glucose + Ubiquinone <=> D-Glucono-1,5-lactone + Ubiquinol (R06620, EC 1.1.5.2). Catalysed by quinoprotein glucose dehydrogenase: B0D95_05105.

## Other genes on the map
B0D95_12835: ribose 5-phosphate isomerase

## Modules complete in this genome
Glucuronate degradation, glucuronate => pyruvate + glyceraldehyde-3P (M00061)
PRPP biosynthesis, ribose-5P => PRPP (M00005)
Pentose phosphate pathway, oxidative phase, glucose-6P => ribulose-5P (M00006)
Pentose phosphate pathway, non-oxidative phase, fructose-6P => ribose-5P (M00007)
Entner-Doudoroff pathway, glucose-6P => glyceraldehyde-3P + pyruvate (M00008)
